Path2Models BMID000000142704: Thiamine metabolism
Organism: Streptococcus suis (strain GZ1)
9 reactions and 8 genes.
The model assigns no subsystems; reactions are grouped by the KEGG pathway of their KEGG reaction, so a group may be only a fragment of its pathway. Arrows are two-way because the pipeline did not curate directions.

1. ATP:thiamine-diphosphate phosphotransferase, EC 2.7.4.15, 2.7.6.2
   Thiamin triphosphate + ADP ⇌ ATP + Thiamine diphosphate  (intracellular)
   Genes: SSGZ1_1808

2. ATP:thiamine diphosphotransferase, EC 2.7.6.2
   H(+) + AMP + Thiamine diphosphate ⇌ ATP + Thiamine  (intracellular)
   Genes: SSGZ1_1808

3. Thiamin-triphosphate phosphohydrolase, EC 3.6.1.28
   Thiamin triphosphate + H2O ⇌ H(+) + Thiamine diphosphate + phosphate  (intracellular)
   Genes: SSGZ1_1808

4. L-cysteine:[ThiI] sulfurtransferase, EC 2.8.1.7
   L-cysteine zwitterion + [Enzyme]-cysteine ⇌ L-alanine zwitterion + [Enzyme]-S-sulfanylcysteine  (intracellular)
   Genes: SSGZ1_0762 or SSGZ1_0940 or SSGZ1_1689

5. R07461
   [Enzyme]-S-sulfanylcysteine + C15813 ⇌ C15814  (intracellular)
   Genes: SSGZ1_0763

6. ATP:4-methyl-5-(2-hydroxyethyl)-thiazole 2-phosphotransferase, EC 2.7.1.50
   H(+) + ADP + 4-methyl-5-(2-phosphonatooxyethyl)thiazole(2-) ⇌ ATP + 5-(2-hydroxyethyl)-4-methylthiazole  (intracellular)
   Genes: SSGZ1_0724

7. ATP:4-amino-2-methyl-5-phosphomethylpyrimidine phosphotransferase, EC 2.7.4.7
   2-Methyl-4-amino-5-hydroxymethylpyrimidine diphosphate + ADP ⇌ ATP + 4-amino-2-methyl-5-phosphonatomethylpyrimidine(2-)  (intracellular)
   Genes: SSGZ1_0723

8. ATP:4-amino-5-hydroxymethyl-2-methylpyrimidine 5-phosphotransferase, EC 2.7.1.49
   H(+) + ADP + 4-amino-2-methyl-5-phosphonatomethylpyrimidine(2-) ⇌ ATP + 4-amino-5-hydroxymethyl-2-methylpyrimidine  (intracellular)
   Genes: SSGZ1_0723

9. 2-methyl-4-amino-5-hydroxymethylpyrimidine-diphosphate:4-methyl-5-(2-phosphoethyl)-thiazole 2-methyl-4-aminopyridine-5-methenyltransferase, EC 2.5.1.3
   H(+) + 2-Methyl-4-amino-5-hydroxymethylpyrimidine diphosphate + 4-methyl-5-(2-phosphonatooxyethyl)thiazole(2-) ⇌ diphosphate(3-) + thiamine(1+) monophosphate(2-)  (intracellular)
   Genes: SSGZ1_0725

Genes: SSGZ1_1808, SSGZ1_0763, SSGZ1_0762, SSGZ1_0940, SSGZ1_1689, SSGZ1_0724, SSGZ1_0723, SSGZ1_0725